A KEGG organism pathway
Organism: Tardibacter chloracetimidivorans (Prokaryotes > Bacteria > Alphaproteobacteria > Tardibacter)
The steps and any description are KEGG's general ones. This genome's genes are matched to them by orthology.

Reaction sequence 1:
1. D-Fructose 6-phosphate + D-Glyceraldehyde 3-phosphate <=> D-Erythrose 4-phosphate + D-Xylulose 5-phosphate (R01067, EC 2.2.1.1). Catalysed by transketolase: BSL82_01840.
2. D-Erythrose 4-phosphate + D-Fructose 6-phosphate <=> Sedoheptulose 7-phosphate + D-Glyceraldehyde 3-phosphate. Sedoheptulose 7-phosphate + D-Glyceraldehyde 3-phosphate <=> D-Erythrose 4-phosphate + D-Fructose 6-phosphate (R08575, EC 2.2.1.2). Catalysed by transaldolase: BSL82_08985.
3. Sedoheptulose 7-phosphate + D-Glyceraldehyde 3-phosphate <=> D-Ribose 5-phosphate + D-Xylulose 5-phosphate (R01641, EC 2.2.1.1). Catalysed by transketolase: BSL82_01840.
4. D-Xylulose 5-phosphate <=> D-Ribulose 5-phosphate. D-Ribulose 5-phosphate <=> D-Xylulose 5-phosphate (R01529, EC 5.1.3.1). Catalysed by ribulose-phosphate 3-epimerase: BSL82_11470.
5. D-Ribulose 5-phosphate <=> D-Ribose 5-phosphate. D-Ribose 5-phosphate <=> D-Ribulose 5-phosphate (R01056, EC 5.3.1.6). Catalysed by ribose 5-phosphate isomerase B: BSL82_09925.

Reaction sequence 2:
1. Glycine + Lipoylprotein <=> [Protein]-S8-aminomethyldihydrolipoyllysine + CO2 (R03425, EC 1.4.4.2). Catalysed by glycine cleavage system P protein (glycine dehydrogenase): BSL82_12135.
2. [Protein]-S8-aminomethyldihydrolipoyllysine + Tetrahydrofolate <=> Dihydrolipoylprotein + 5,10-Methylenetetrahydrofolate + Ammonia (R04125, EC 2.1.2.10). Catalysed by glycine cleavage system T protein (aminomethyltransferase): gcvT (BSL82_12145).
3. Dihydrolipoylprotein => Lipoylprotein. Dihydrolipoylprotein + NAD+ <=> Lipoylprotein + NADH + H+ (R03815, EC 1.8.1.4). Catalysed by dihydrolipoyl dehydrogenase: BSL82_06240.
4. From the substrate of step 2: Glycine + Tetrahydrofolate => Ammonia + 5,10-Methylenetetrahydrofolate. Glycine + Tetrahydrofolate + NAD+ <=> 5,10-Methylenetetrahydrofolate + Ammonia + CO2 + NADH + H+ (R01221, EC 1.4.1.27). Catalysed by glycine cleavage system P protein (glycine dehydrogenase): BSL82_12135; dihydrolipoyl dehydrogenase: BSL82_06240; glycine cleavage system T protein (aminomethyltransferase): gcvT; glycine cleavage system H protein: BSL82_12140.

Reaction sequence 3:
1. 3-Phospho-D-glycerate => 3-Phosphonooxypyruvate. 3-Phospho-D-glycerate + NAD+ <=> 3-Phosphonooxypyruvate + NADH + H+ (R01513, EC 1.1.1.95). Catalysed by D-3-phosphoglycerate dehydrogenase / 2-oxoglutarate reductase: BSL82_00305.
2. 3-Phosphonooxypyruvate => O-Phospho-L-serine. O-Phospho-L-serine + 2-Oxoglutarate <=> 3-Phosphonooxypyruvate + L-Glutamate (R04173, EC 2.6.1.52). Catalysed by phosphoserine aminotransferase: BSL82_00310.
3. O-Phospho-L-serine => L-Serine. O-Phospho-L-serine + H2O <=> L-Serine + Orthophosphate (R00582, EC 3.1.3.3). Catalysed by phosphoserine phosphatase: BSL82_04025.

Reaction sequence 4:
1. L-Serine => O-Acetyl-L-serine. L-Serine + Acetyl-CoA <=> O-Acetyl-L-serine + CoA (R00586, EC 2.3.1.30). Catalysed by serine O-acetyltransferase: BSL82_06525.
2. O-Acetyl-L-serine + Hydrogen sulfide => L-Cysteine. O-Acetyl-L-serine + Hydrogen sulfide <=> L-Cysteine + Acetate (R00897, EC 2.5.1.47). Catalysed by cysteine synthase: BSL82_08255, BSL82_15040.

Reaction sequence 5:
1. (S)-Malate <=> Pyruvate + CO2. (S)-Malate + NADP+ <=> Pyruvate + CO2 + NADPH + H+ (R00216, EC 1.1.1.40). Catalysed by malate dehydrogenase (oxaloacetate-decarboxylating)(NADP+): BSL82_17115.
2. Pyruvate => Phosphoenolpyruvate. ATP + Pyruvate + Orthophosphate <=> AMP + Phosphoenolpyruvate + Diphosphate (R00206, EC 2.7.9.1). Catalysed by pyruvate, orthophosphate dikinase: BSL82_02500.

Reaction sequence 6 (genes listed for only part of it):
1. CO2 + D-Ribulose 1,5-bisphosphate => 3-Phospho-D-glycerate. Reaction R00024. No gene is listed for this step.
2. 3-Phospho-D-glycerate <=> 3-Phospho-D-glyceroyl phosphate. ATP + 3-Phospho-D-glycerate <=> ADP + 3-Phospho-D-glyceroyl phosphate (R01512, EC 2.7.2.3). Catalysed by phosphoglycerate kinase: BSL82_01830.
3. 3-Phospho-D-glyceroyl phosphate <=> D-Glyceraldehyde 3-phosphate. D-Glyceraldehyde 3-phosphate + Orthophosphate + NAD+ <=> 3-Phospho-D-glyceroyl phosphate + NADH + H+ (R01061, EC 1.2.1.12). Catalysed by glyceraldehyde 3-phosphate dehydrogenase (phosphorylating): BSL82_01835.
4. D-Glyceraldehyde 3-phosphate <=> Glycerone phosphate (R01015, EC 5.3.1.1). Catalysed by triosephosphate isomerase (TIM): BSL82_01615.
5. D-Glyceraldehyde 3-phosphate + Glycerone phosphate <=> D-Fructose 1,6-bisphosphate. D-Fructose 1,6-bisphosphate <=> Glycerone phosphate + D-Glyceraldehyde 3-phosphate (R01068, EC 4.1.2.13). Catalysed by fructose-bisphosphate aldolase, class I: BSL82_01825.
6. D-Fructose 1,6-bisphosphate => D-Fructose 6-phosphate. D-Fructose 1,6-bisphosphate + H2O <=> D-Fructose 6-phosphate + Orthophosphate (R00762, EC 3.1.3.11). Catalysed by fructose-1,6-bisphosphatase II / sedoheptulose-1,7-bisphosphatase: BSL82_00485.
7. D-Fructose 6-phosphate + D-Glyceraldehyde 3-phosphate <=> D-Erythrose 4-phosphate + D-Xylulose 5-phosphate. Reaction R01067 (BSL82_01840), as in step 1 of reaction sequence 1.
8. D-Erythrose 4-phosphate + Glycerone phosphate => Sedoheptulose 1,7-bisphosphate. Sedoheptulose 1,7-bisphosphate <=> Glycerone phosphate + D-Erythrose 4-phosphate (R01829, EC 4.1.2.13). Catalysed by fructose-bisphosphate aldolase, class I: BSL82_01825.
9. From the product of step 7: D-Erythrose 4-phosphate + D-Fructose 6-phosphate <=> Sedoheptulose 7-phosphate + D-Glyceraldehyde 3-phosphate. Reaction R08575 (BSL82_08985), as in step 2 of reaction sequence 1.
10. From the product of step 8: Sedoheptulose 1,7-bisphosphate => Sedoheptulose 7-phosphate. Sedoheptulose 1,7-bisphosphate + H2O <=> Sedoheptulose 7-phosphate + Orthophosphate (R01845, EC 3.1.3.11, 3.1.3.37). Catalysed by fructose-1,6-bisphosphatase II / sedoheptulose-1,7-bisphosphatase: BSL82_00485.
11. Sedoheptulose 7-phosphate + D-Glyceraldehyde 3-phosphate <=> D-Ribose 5-phosphate + D-Xylulose 5-phosphate. Reaction R01641 (BSL82_01840), as in step 3 of reaction sequence 1.
12. D-Ribose 5-phosphate <=> D-Ribulose 5-phosphate. Reaction R01056 (BSL82_09925), as in step 5 of reaction sequence 1.
13. From the product of step 11: D-Xylulose 5-phosphate <=> D-Ribulose 5-phosphate. Reaction R01529 (BSL82_11470), as in step 4 of reaction sequence 1.
14. D-Ribulose 5-phosphate => D-Ribulose 1,5-bisphosphate. Reaction R01523. No gene is listed for this step.

Reaction sequence 7 (genes listed for only part of it):
1. alpha-D-Glucose => alpha-D-Glucose 6-phosphate. ATP + alpha-D-Glucose <=> ADP + alpha-D-Glucose 6-phosphate (R01786, EC 2.7.1.2). Catalysed by glucokinase: BSL82_09305.
2. alpha-D-Glucose 6-phosphate <=> D-Fructose 6-phosphate. Reaction R13199. No gene is listed for this step.
3. D-Fructose 6-phosphate => D-Fructose 1,6-bisphosphate. ATP + D-Fructose 6-phosphate <=> ADP + D-Fructose 1,6-bisphosphate (R00756, EC 2.7.1.11). Catalysed by ATP-dependent phosphofructokinase / diphosphate-dependent phosphofructokinase: BSL82_14980.
4. D-Fructose 1,6-bisphosphate <=> Glycerone phosphate + D-Glyceraldehyde 3-phosphate. Reaction R01068 (BSL82_01825), as in step 5 of reaction sequence 6.
5. Glycerone phosphate <=> D-Glyceraldehyde 3-phosphate. Reaction R01015 (BSL82_01615), as in step 4 of reaction sequence 6.
6. D-Glyceraldehyde 3-phosphate <=> 3-Phospho-D-glyceroyl phosphate. Reaction R01061 (BSL82_01835), as in step 3 of reaction sequence 6.
7. 3-Phospho-D-glyceroyl phosphate <=> 3-Phospho-D-glycerate. Reaction R01512 (BSL82_01830), as in step 2 of reaction sequence 6.
8. 3-Phospho-D-glycerate <=> 2-Phospho-D-glycerate. 2-Phospho-D-glycerate <=> 3-Phospho-D-glycerate (R01518, EC 5.4.2.11). Catalysed by 2,3-bisphosphoglycerate-dependent phosphoglycerate mutase: gpmA (BSL82_12210); 2,3-bisphosphoglycerate-dependent phosphoglycerate mutase: BSL82_13080.
9. 2-Phospho-D-glycerate <=> Phosphoenolpyruvate. 2-Phospho-D-glycerate <=> Phosphoenolpyruvate + H2O (R00658, EC 4.2.1.11). Catalysed by enolase 1/2/3: BSL82_06270.
10. Phosphoenolpyruvate => Pyruvate. Reaction R00200. No gene is listed for this step.

Reaction sequence 8 (genes listed for only part of it):
1. Acetyl-CoA + Oxaloacetate <=> Citrate. Citrate + CoA <=> Acetyl-CoA + H2O + Oxaloacetate (R00351, EC 2.3.3.1, 2.3.3.5). Catalysed by citrate synthase: BSL82_01670; 2-methylcitrate synthase: BSL82_15385.
2. Citrate => cis-Aconitate. Reaction R01325. No gene is listed for this step.
3. cis-Aconitate => Isocitrate. Reaction R01900. No gene is listed for this step.
4. Isocitrate => Glyoxylate. Isocitrate <=> Succinate + Glyoxylate (R00479, EC 4.1.3.1). Catalysed by isocitrate/methylisocitrate lyase: BSL82_16200.
5. Acetyl-CoA + Glyoxylate <=> (S)-Malate. (S)-Malate + CoA <=> Acetyl-CoA + H2O + Glyoxylate (R00472, EC 2.3.3.9). Catalysed by malate synthase: BSL82_17135.
6. (S)-Malate <=> Oxaloacetate. Reaction R00342. No gene is listed for this step.

Further reactions:
* Acetyl-CoA => Malonyl-CoA. ATP + Acetyl-CoA + HCO3- <=> ADP + Orthophosphate + Malonyl-CoA (R00742, EC 6.4.1.2). Catalysed by acetyl-CoA carboxylase, biotin carboxylase subunit: BSL82_16410; acetyl-CoA carboxylase carboxyl transferase subunit alpha: BSL82_09790; acetyl-CoA carboxylase carboxyl transferase subunit beta: BSL82_17250; acetyl-CoA carboxylase biotin carboxyl carrier protein: BSL82_16415.
* Succinate <=> Fumarate. Quinone + Succinate <=> Hydroquinone + Fumarate (R02164, EC 1.3.5.1). Catalysed by succinate dehydrogenase cytochrome b subunit: BSL82_17665.
* Fumarate <=> (S)-Malate. (S)-Malate <=> Fumarate + H2O (R01082, EC 4.2.1.2). Catalysed by fumarate hydratase, class I: BSL82_01590; fumarate hydratase, class II: BSL82_16530.
* 3-Methylfumaryl-CoA => (3S)-Citramalyl-CoA. 3-Methylfumaryl-CoA + H2O <=> (3S)-Citramalyl-CoA (R09282, EC 4.2.1.153). Catalysed by 3-methylfumaryl-CoA hydratase: BSL82_08405.
* 4-Hydroxybutyryl-CoA <=> Crotonoyl-CoA. 4-Hydroxybutyryl-CoA <=> Crotonoyl-CoA + H2O (R10782, EC 4.2.1.120). Catalysed by 4-hydroxybutyryl-CoA dehydratase / vinylacetyl-CoA-Delta-isomerase: BSL82_04790.
* (S)-3-Hydroxybutanoyl-CoA <=> Acetoacetyl-CoA. (S)-3-Hydroxybutanoyl-CoA + NAD+ <=> Acetoacetyl-CoA + NADH + H+ (R01975, EC 1.1.1.35). Catalysed by 3-hydroxyacyl-CoA dehydrogenase: BSL82_11135.
* Acetoacetyl-CoA <=> Acetyl-CoA. 2 Acetyl-CoA <=> CoA + Acetoacetyl-CoA (R00238, EC 2.3.1.9). Catalysed by acetyl-CoA C-acetyltransferase: BSL82_00850, BSL82_04630, BSL82_10675, BSL82_11140, BSL82_11605, BSL82_11770, BSL82_17440.
* Acetyl-CoA <=> Pyruvate. 2 Reduced ferredoxin + Acetyl-CoA + CO2 + 2 H+ <=> 2 Oxidized ferredoxin + Pyruvate + CoA (R01196, EC 1.2.7.11). Catalysed by 2-oxoglutarate/2-oxoacid ferredoxin oxidoreductase subunit alpha: BSL82_16515; 2-oxoglutarate/2-oxoacid ferredoxin oxidoreductase subunit beta: BSL82_16510.
* Pyruvate => Phosphoenolpyruvate. ATP + Pyruvate + H2O <=> AMP + Phosphoenolpyruvate + Orthophosphate (R00199, EC 2.7.9.2). Catalysed by pyruvate, water dikinase: BSL82_02780.
* Phosphoenolpyruvate => Oxaloacetate. Orthophosphate + Oxaloacetate <=> H2O + Phosphoenolpyruvate + CO2 (R00345, EC 4.1.1.31). Catalysed by phosphoenolpyruvate carboxylase: BSL82_14500.
* Acetoacetyl-CoA <=> (R)-3-Hydroxybutanoyl-CoA. (R)-3-Hydroxybutanoyl-CoA + NADP+ <=> Acetoacetyl-CoA + NADPH + H+ (R01977, EC 1.1.1.36). Catalysed by acetoacetyl-CoA reductase: BSL82_16275.
* Succinyl-CoA <=> 2-Oxoglutarate. 2 Reduced ferredoxin + Succinyl-CoA + CO2 + 2 H+ <=> 2 Oxidized ferredoxin + 2-Oxoglutarate + CoA (R01197, EC 1.2.7.11, 1.2.7.3). Catalysed by 2-oxoglutarate/2-oxoacid ferredoxin oxidoreductase subunit alpha: BSL82_16515; 2-oxoglutarate/2-oxoacid ferredoxin oxidoreductase subunit beta: BSL82_16510.
* 2-Oxoglutarate <=> Isocitrate. Isocitrate + NADP+ <=> 2-Oxoglutarate + CO2 + NADPH + H+ (R00267, EC 1.1.1.42). Catalysed by isocitrate dehydrogenase: BSL82_05535.
* Hydrogen peroxide => Oxygen. 2 Hydrogen peroxide <=> Oxygen + 2 H2O (R00009, EC 1.11.1.6). Catalysed by catalase: BSL82_10575.
* Glycine => L-Serine. 5,10-Methylenetetrahydrofolate + Glycine + H2O <=> Tetrahydrofolate + L-Serine (R00945, EC 2.1.2.1). Catalysed by glycine hydroxymethyltransferase: glyA (BSL82_09920).
* D-Glycerate => 3-Phospho-D-glycerate. ATP + D-Glycerate <=> ADP + 3-Phospho-D-glycerate (R01514, EC 2.7.1.31). Catalysed by D-glycerate 3-kinase: BSL82_04460.
* D-Glucono-1,5-lactone 6-phosphate => 6-Phospho-D-gluconate. D-Glucono-1,5-lactone 6-phosphate + H2O <=> 6-Phospho-D-gluconate (R02035, EC 3.1.1.31). Catalysed by 6-phosphogluconolactonase: BSL82_00875.
* Acetate => Acetyl-CoA. ATP + Acetate + CoA <=> AMP + Diphosphate + Acetyl-CoA (R00235, EC 6.2.1.1). Catalysed by acetyl-CoA synthetase: BSL82_03245, BSL82_04595, BSL82_10715, BSL82_17430.
* 10-Formyltetrahydrofolate => 5,10-Methenyltetrahydrofolate. 5,10-Methenyltetrahydrofolate + H2O <=> 10-Formyltetrahydrofolate + H+ (R01655, EC 3.5.4.9). Catalysed by methylenetetrahydrofolate dehydrogenase (NADP+) / methenyltetrahydrofolate cyclohydrolase: BSL82_14560.
* 5,10-Methenyltetrahydrofolate => 5,10-Methylenetetrahydrofolate. 5,10-Methylenetetrahydrofolate + NADP+ <=> 5,10-Methenyltetrahydrofolate + NADPH (R01220, EC 1.5.1.5). Catalysed by methylenetetrahydrofolate dehydrogenase (NADP+) / methenyltetrahydrofolate cyclohydrolase: BSL82_14560.
* 3-Oxopropanoate => Acetyl-CoA. 3-Oxopropanoate + CoA + NAD+ <=> Acetyl-CoA + CO2 + NADH + H+ (R00705, EC 1.2.1.18, 1.2.1.27). Catalysed by malonate-semialdehyde dehydrogenase (acetylating) / methylmalonate-semialdehyde dehydrogenase: BSL82_10620, BSL82_10755.
* 3-Oxopropanoate => Acetyl-CoA. 3-Oxopropanoate + CoA + NADP+ <=> Acetyl-CoA + CO2 + NADPH + H+ (R00706, EC 1.2.1.18). Catalysed by malonate-semialdehyde dehydrogenase (acetylating) / methylmalonate-semialdehyde dehydrogenase: BSL82_10620, BSL82_10755.
* D-Ribose 5-phosphate <=> 5-Phospho-alpha-D-ribose 1-diphosphate. ATP + D-Ribose 5-phosphate <=> AMP + 5-Phospho-alpha-D-ribose 1-diphosphate (R01049, EC 2.7.6.1). Catalysed by ribose-phosphate pyrophosphokinase: BSL82_16230, BSL82_19480.
* 2-Methylcitrate => (Z)-But-2-ene-1,2,3-tricarboxylate. 2-Methylcitrate <=> (Z)-But-2-ene-1,2,3-tricarboxylate + H2O (R04424, EC 4.2.1.79). Catalysed by 2-methylcitrate dehydratase: BSL82_15380.
* Pyruvate => Acetyl-CoA. Pyruvate + CoA + NAD+ <=> Acetyl-CoA + CO2 + NADH + H+ (R00209, EC 1.2.1.104). Catalysed by pyruvate dehydrogenase E1 component subunit alpha: BSL82_06260; pyruvate dehydrogenase E1 component subunit beta: BSL82_06255; pyruvate dehydrogenase E1 component: BSL82_17310; dihydrolipoyl dehydrogenase: BSL82_06240; pyruvate dehydrogenase E2 component (dihydrolipoyllysine-residue acetyltransferase): BSL82_06245, BSL82_07655, BSL82_14205, BSL82_17315.
* (S)-3-Hydroxybutanoyl-CoA <=> Acetoacetyl-CoA. (S)-3-Hydroxybutanoyl-CoA + NADP+ <=> Acetoacetyl-CoA + NADPH + H+ (R01976, EC 1.1.1.157). Catalysed by 3-hydroxybutyryl-CoA dehydrogenase: BSL82_02475.
* 2-Oxoglutarate => Succinyl-CoA. 2-Oxoglutarate + CoA + NAD+ <=> Succinyl-CoA + CO2 + NADH + H+ (R08549, EC 1.2.1.105). Catalysed by dihydrolipoyl dehydrogenase: BSL82_06240.
* L-Serine => Ammonia + Pyruvate. L-Serine <=> Pyruvate + Ammonia (R00220, EC 4.3.1.19). Catalysed by threonine dehydratase: BSL82_00750.
* Formate => CO2. Formate + NAD+ <=> H+ + CO2 + NADH (R00519, EC 1.17.1.9). Catalysed by formate dehydrogenase major subunit: BSL82_07405; formate dehydrogenase iron-sulfur subunit: BSL82_07400; formate dehydrogenase subunit delta: BSL82_07410; formate dehydrogenase subunit gamma: BSL82_07395.
* Formaldehyde => Formate. S-Formylglutathione + H2O <=> Formate + Glutathione (R00527, EC 3.1.2.12). Catalysed by S-formylglutathione hydrolase: BSL82_14135.
* Formaldehyde => Formate. S-(Hydroxymethyl)glutathione + NAD+ <=> S-Formylglutathione + NADH + H+ (R06983, EC 1.1.1.284). Catalysed by S-(hydroxymethyl)glutathione dehydrogenase / alcohol dehydrogenase: BSL82_08620, BSL82_14130.

Other genes on the map:
* BSL82_15390: methylisocitrate lyase [K03417; EC 4.1.3.30]

This pathway is Carbon metabolism - Tardibacter chloracetimidivorans.
KEGG pathway sphj01200
Class: Pathway map

Carbon metabolism is the most basic aspect of life. This map presents an overall view of central carbon metabolism, where the number of carbons is shown for each compound denoted by a circle, excluding a cofactor (CoA, CoM, THF, or THMPT) that is replaced by an asterisk. The map contains carbon utilization pathways of glycolysis (map00010), pentose phosphate pathway (map00030), and citrate cycle (map00020), and six known carbon fixation pathways (map00710 and map00720) as well as some pathways of methane metabolism (map00680). The six carbon fixation pathways are: (1) reductive pentose phosphate cycle (Calvin cycle) in plants and cyanobacteria that perform oxygenic photosynthesis, (2) reductive citrate cycle in photosynthetic green sulfur bacteria and some chemolithoautotrophs, (3) 3-hydroxypropionate bi-cycle in photosynthetic green nonsulfur bacteria, two variants of 4-hydroxybutyrate pathways in Crenarchaeota called (4) hydroxypropionate-hydroxybutyrate cycle and (5) dicarboxylate-hydroxybutyrate cycle, and (6) reductive acetyl-CoA pathway in methanogenic bacteria.

Modules complete in this genome:
* Serine biosynthesis, glycerate-3P => serine (M00020)
* Cysteine biosynthesis, serine => cysteine (M00021)
* PRPP biosynthesis, ribose-5P => PRPP (M00005)
* Pentose phosphate pathway, non-oxidative phase, fructose-6P => ribose-5P (M00007)
* Glycine cleavage system (M00621)
* Pyruvate oxidation, pyruvate => acetyl-CoA (M00307)
* CAM (Crassulacean acid metabolism), light (M00169)
